queuosine biosynthesis in an organism or community that the file does not name
Subsystem of HS (PaulineGHG/aucomana), a genome-scale metabolic model of an organism or community that the file does not name. It holds 3 reactions and 3 genes.

1. 7-cyano-7-deazaguanine reductase
   preQ0 + 2 NADPH + 3 H+ → preQ1 + 2 NADP+  (cytosol)
   Genes: CP000802_1_2930

2. queuine tRNA-ribosyltransferase
   a guanine34 in tRNA + preQ1 → a 7-aminomethyl-7-deazaguanosine34 in tRNA + guanine  (cytosol)
   Genes: CP000802_1_0475

3. S-adenosylmethionine:tRNA ribosyltransferase-isomerase
   S-adenosyl-L-methionine + a 7-aminomethyl-7-deazaguanosine34 in tRNA → an epoxyqueuosine34 in tRNA + adenine + L-methionine + H+  (cytosol)
   Genes: CP000802_1_0474